Path2Models BMID000000140702: Xylene degradation
Organism: Lactobacillus crispatus (strain ST1)
2 reactions and 3 genes.
The model assigns no subsystems; reactions are grouped by the KEGG pathway of their KEGG reaction, so a group may be only a fragment of its pathway. Arrows are two-way because the pipeline did not curate directions.

- H(+) + NADH(2-) + acetyl-CoA(4-) <=> CoA + acetaldehyde + NAD(+) in the intracellular. acetaldehyde:NAD+ oxidoreductase (CoA-acetylating) (EC 1.2.1.10), encoded by LCRIS_00464 or MetaCyc_GIX1_1733_MONOMER.
- 2-Hydroxy-5-methyl-cis,cis-muconate <=> 5-methyl-2-oxo-3-hexene-1,6-dioate in the intracellular. 2-Hydroxy-5-methyl-cis,cis-muconate 2-Oxo-5-methyl-cis-muconate isomerase (EC 5.3.2.-), encoded by LCRIS_01351.

Genes: LCRIS_00464, MetaCyc_GIX1_1733_MONOMER, LCRIS_01351